L_lactis_3A (DriesClose/Validation-PaRMMoSaHN): dipicolinate biosynthesis
Organism: an organism or community that the file does not name
3 reactions and 3 genes.

reaction | equation | compartment | EC | gene rule | PMID
ATP:L-aspartate 4-phosphotransferase | ATP + L-Aspartate <-> ADP + 4-Phospho-L-aspartate | cytosol | 2.7.2.4 | EABAIN_04025 | -
L-Aspartate-4-semialdehyde:NADP+ oxidoreductase (phosphorylating) | Phosphate + NADP + L-Aspartate4-semialdehyde <-> H+ + NADPH + 4-Phospho-L-aspartate | cytosol | 1.2.1.11 | EABAIN_08735 | -
L-Aspartate-4-semialdehyde hydro-lyase (adding pyruvate and cyclizing) | Pyruvate + L-Aspartate4-semialdehyde -> H2O + H+ + (2S,4S)-4-Hydroxy-2,3,4,5-tetrahydrodipicolinate | cytosol | 4.3.3.7, 4.2.1.52 | EABAIN_08725 | -

Genes: EABAIN_04025, EABAIN_08735, EABAIN_08725